SRR9222191.asm1 (Gibbons-Lab/2021_microbiome_course_data): Reactions with no subsystem
Organism: an organism or community that the file does not name
35 reactions and 24 genes.

1. Aryl alcohol dehydrogenase (AALDH)
   NADH + Phenylacetaldehyde <-> NAD+ + Phenylethyl alcohol  (cytosol)

2. Acetyl diaminopimelate deacetylase (ADPDS)
   N6 Acetyl LL 2 6 diaminoheptanedioate + H2O + H+ -> LL-2,6-Diaminoheptanedioate + Acetate  (cytosol)
   Genes: k79_60_128

3. Metb1 (rev) (METB2)
   O Acetyl L homoserine + L-Cysteine <-> Acetate + L-Cystathionine + H+  (cytosol)

4. Phosphoadenylyl selenate reductase  thioredoxin (ADSELR)
   3'-Phosphoadenylylselenate + Reduced thioredoxin -> 2 H+ + Adenosine 3',5'-bisphosphate + Selenite + Oxidized thioredoxin  (cytosol)
   Genes: k79_131_9 or k79_22_62

5. Phosphoribosylaminoimidazole carboxylase (AIRCra)
   5-amino-1-(5-phospho-D-ribosyl)imidazole + ATP + CO2 + H2O -> 5-Carboxyamino-1-(5-phospho-D-ribosyl)imidazole + ADP + 2 H+ + Phosphate  (cytosol)
   Genes: k79_35_77

6. Phosphoribosylaminoimidazole carboxymutase (AIRCrb)
   5-Carboxyamino-1-(5-phospho-D-ribosyl)imidazole -> 5-amino-1-(5-phospho-D-ribosyl)imidazole-4-carboxylate  (cytosol)
   Genes: k79_35_76

7. CTP synthase (NH3) (CTPS1_2)
   ATP + Ammonia + UTP -> ADP + CTP + H+ + Phosphate  (cytosol)
   Genes: k79_62_1

8. Biomass reaction (Growth)
   0.000223 10-Formyltetrahydrofolate + 0.513689 L-Alanine + 0.000223 S-Adenosyl-L-methionine + 0.295792 L-Arginine + 0.241055 L-Asparagine + 0.241055 L-Aspartate + 54.1248 ATP + 0.005205 Calcium + 0.005205 Chloride + 0.000576 CoA + 0.0001 Co2+ + 0.133508 CTP + 0.000709 Copper + 0.09158 L-Cysteine + 0.026166 DATP + 0.027017 DCTP + 0.027017 DGTP + 0.026166 DTTP + 0.000223 FAD + 0.006715 Fe2+ + 0.007808 Iron (Fe3+) + 0.26316 L-Glutamine + 0.26316 L-Glutamate + 0.612638 Glycine + 0.215096 GTP + 48.6015 H2O + 0.094738 L-Histidine + 0.290529 L-Isoleucine + 0.195193 Potassium + 0.450531 L-Leucine + 0.343161 L-Lysine + 0.153686 L-Methionine + 0.008675 Magnesium + 0.000223 5,10-Methylenetetrahydrofolate + 0.000691 Manganese + 0.0001 Menaquinol 8 + 0.001831 NAD+ + 0.000447 NADP+ + 0.185265 L-Phenylalanine + 0.221055 L-Proline + 0.000223 Pyridoxal 5'-phosphate + 0.000223 Riboflavin C17H20N4O6 + 0.215792 L-Serine + 0.004338 Sulfate + 0.000223 5,6,7,8-Tetrahydrofolate + 0.000223 Thiamine diphosphate + 0.253687 L-Threonine + 0.056843 L-Tryptophan + 0.137896 L-Tyrosine + 0.1 Undecaprenyl-diphospho-N-acetylmuramoyl-(N-acetylglucosamine)-L-ala-D-glu-meso-2,6-diaminopimeloyl-D-ala-D-ala + 0.144104 UTP + 0.423162 L-Valine + 0.000341 Zinc -> 53.95 ADP + 53.95 H+ + 53.9457 Phosphate + 0.773903 Diphosphate  (cytosol)

9. FGFT
   N2-Formyl-N1-(5-phospho-D-ribosyl)glycinamide + 2 H+ + 5,6,7,8-Tetrahydrofolate -> N1-(5-Phospho-D-ribosyl)glycinamide + H2O + 5,10-Methenyltetrahydrofolate  (cytosol)
   Genes: k79_35_82

10. Fumarate reductase NADH (FRDx)
   Fumarate + H+ + NADH -> NAD+ + Succinate  (cytosol)
   Genes: k79_41_10

11. Aldose 1 epimerase (GALM)
   D-Galactose <-> Alpha D galactose  (cytosol)

12. Galactokinase (GALK2)
   Alpha D galactose + ATP -> ADP + Alpha-D-Galactose 1-phosphate + H+  (cytosol)
   Genes: k79_17_47

13. Glutamine synthetase (GLNS_1)
   ATP + L-Glutamate + Ammonia -> ADP + L-Glutamine + Phosphate  (cytosol)
   Genes: k79_60_100

14. Glutamyl tRNA synthetase (GLUTRS_2)
   ATP + L-Glutamate + TRNA (Glu) -> AMP + L-Glutamyl-tRNA(Glu) + Diphosphate  (cytosol)
   Genes: k79_63_10

15. Glutaredoxin reductase (GRXR), EC 1.8.4.2
   Glutaredoxin (oxidized) + 2 Reduced glutathione -> Glutaredoxin (reduced) + Oxidized glutathione  (cytosol)

16. Carboxylic acid dissociation (H2CO3D2)
   H+ + Bicarbonate <-> Carbonic acid  (cytosol)
   Genes: none (spontaneous)

17. Hydroxymethylbilane synthase (HMBS_1)
   H2O + 4 Porphobilinogen -> 4 H+ + Hydroxymethylbilane + 4 Ammonia  (cytosol)
   Genes: k79_72_4

18. 2C-methyl-D-erythritol 2,4 cyclodiphosphate dehydratase (FRDX) (MECDPDH3_syn)
   2-C-methyl-D-erythritol 2,4-cyclodiphosphate + 2 Reduced ferredoxin + H+ -> 2 Oxidized ferredoxin + 1-hydroxy-2-methyl-2-(E)-butenyl 4-diphosphate + H2O  (cytosol)
   Genes: k79_139_167

19. NADH peroxidase (NADHPO), EC 1.11.1.1
   Hydrogen peroxide + H+ + NADH -> 2 H2O + NAD+  (cytosol)
   Genes: k79_138_1 or (k79_68_98 and k79_71_63)

20. Ferredoxin-Nitrite Reductase (NOR_syn_1)
   6 Reduced ferredoxin + 7 H+ + Nitrite -> 6 Oxidized ferredoxin + 2 H2O + Ammonia  (cytosol)
   Genes: k79_41_4

21. NADH oxidase (NOX), EC 1.6.3.1, 1.6.3.3
   H+ + NADH + O2 -> Hydrogen peroxide + NAD+  (cytosol)
   Genes: k79_138_1 or k79_73_2 or (k79_17_40 and k79_17_41)

22. Prenyl transferase (PREN)
   Farnesyl diphosphate + 4 Isopentenyl diphosphate -> All-trans-Heptaprenyl diphosphate + 4 Diphosphate  (cytosol)
   Genes: k79_141_78

23. Phosphoserine aminotransferase (PSTA)
   3-Phosphohydroxypyruvate + L-Glutamate <-> 2-Oxoglutarate + O-Phospho-L-serine  (cytosol)
   Genes: k79_35_85

24. O-phospho-L-serine phosphohydrolase (PSP_1)
   H2O + O-Phospho-L-serine -> Phosphate + L-Serine  (cytosol)

25. L-threonine deaminase (THRD_L_1)
   L-Threonine -> 2-Oxobutanoate + H+ + Ammonia  (cytosol)
   Genes: k79_63_15

26. Aromatic amino acid aminotransferase tyrosine (aratyr1)
   4-Methyl-2-oxopentanoate + L-Tyrosine <-> 3-(4-Hydroxyphenyl)pyruvate + L-Leucine  (cytosol)
   Genes: k79_109_23

27. Aromatic amino acid aminotransferase tyrosine (aratyr2)
   (S)-3-Methyl-2-oxopentanoate + L-Tyrosine <-> 3-(4-Hydroxyphenyl)pyruvate + L-Isoleucine  (cytosol)
   Genes: k79_109_23

28. Aromatic amino acid aminotransferase tyrosine (aratyr3)
   Phenylpyruvate + L-Tyrosine <-> 3-(4-Hydroxyphenyl)pyruvate + L-Phenylalanine  (cytosol)
   Genes: k79_109_23

29. Aromatic amino acid aminotransferase tyrosine (aratyr4)
   Indolepyruvate + L-Tyrosine <-> 3-(4-Hydroxyphenyl)pyruvate + L-Tryptophan  (cytosol)
   Genes: k79_109_23

30. Aromatic amino acid aminotransferase phenylalanine (araphe3)
   Indolepyruvate + L-Phenylalanine <-> Phenylpyruvate + L-Tryptophan  (cytosol)
   Genes: k79_109_23

31. Aromatic amino acid aminotransferase phenylalanine (araphe1)
   4-Methyl-2-oxopentanoate + L-Phenylalanine <-> L-Leucine + Phenylpyruvate  (cytosol)
   Genes: k79_109_23

32. Aromatic amino acid aminotransferase tryptophan (aratry1)
   4-Methyl-2-oxopentanoate + L-Tryptophan <-> Indolepyruvate + L-Leucine  (cytosol)
   Genes: k79_109_23

33. Aromatic amino acid aminotransferase tryptophan (aratry2)
   (S)-3-Methyl-2-oxopentanoate + L-Tryptophan <-> L-Isoleucine + Indolepyruvate  (cytosol)
   Genes: k79_109_23

34. Aromatic amino acid aminotransferase phenylalanine (araphe2)
   (S)-3-Methyl-2-oxopentanoate + L-Phenylalanine <-> L-Isoleucine + Phenylpyruvate  (cytosol)
   Genes: k79_109_23

35. Anthranilate synthase (NH3) (ANSN)
   Chorismate + Ammonia -> Anthranilate + H2O + Pyruvate  (cytosol)